One subsystem of new_model_v2 (LewisLabUCSD/celegans_reconciliation), a genome-scale metabolic model of an organism or community that the file does not name: 8 reactions and 98 genes.

1. NADH:ubiquinone oxidoreductase
   NADH [mitochondrion] + 5 H+ [mitochondrion] + Ubiquinone [mitochondrion] -> 4 H+ [cytosol] + NAD+ [mitochondrion] + Ubiquinol [mitochondrion]
   Genes: (MTCE.11 and MTCE.16 and MTCE.34 and MTCE.25 and MTCE.35 and MTCE.3 and MTCE.4) and (F53F4.10 and (K09A9.5 or T26A5.3) and T10E9.7 and C09H10.3 and Y45G12B.1 and W10D5.2 and T20H4.5 and ZK973.10 and Y54E10BL.5 and F22D6.4) and (F31D4.9 and Y63D3A.7 and C33A12.1 and Y57G11C.12 and F45H10.3 and Y54F10AM.5 and Y53G8AL.2 and K04G7.4 and (F37C12.3 or Y56A3A.19) and C34B2.8) and (F44G4.2 and C18E9.4 and W01A8.4 and C25H3.9 and ZK809.3 and D2030.4 and Y51H1A.3 and C16A3.5 and F59C6.5 and Y71H2AM.4 and F42G8.10)

2. ATP phosphohydrolase
   4 H+ [cytosol] + ADP [mitochondrion] + Phosphate [mitochondrion] -> H2O [mitochondrion] + 3 H+ [mitochondrion] + ATP [mitochondrion]
   Genes: ((H28O16.1 or T26E3.7) and C34E10.6 and Y69A2AR.18 and F58F12.1 and (F32D1.2 or R05D3.6 or ZC262.5) and F27C1.7 and MTCE.12 and (F02E8.1 or F35G12.10) and Y82E9BR.3 and C06H2.1 and R04F11.2 and R53.4 and (C53B7.4 or K07A12.3)) and (R10E11.83 and (R10E11.82 or Y110A7A.12) and R10E11.81 and R10E11.84 and C17H12.14 and ZK970.4 and R10E11.80 and (R10E11.88 or R10E11.85) and (C26H9A.1 or F35H10.4 or VW02B12L.1 or ZK637.8) and (R10E11.2 or R10E11.8 or T01H3.1 or Y38F2AL.4) and R10E11.87 and R10E11.89)

3. ATP phosphohydrolase
   3 H+ [cytosol] + ADP [mitochondrion] + Phosphate [mitochondrion] -> H2O [mitochondrion] + 2 H+ [mitochondrion] + ATP [mitochondrion]
   Genes: ((H28O16.1 or T26E3.7) and C34E10.6 and Y69A2AR.18 and F58F12.1 and (F32D1.2 or R05D3.6 or ZC262.5) and F27C1.7 and MTCE.12 and (F02E8.1 or F35G12.10) and Y82E9BR.3 and C06H2.1 and R04F11.2 and R53.4 and (C53B7.4 or K07A12.3)) and (R10E11.83 and (R10E11.82 or Y110A7A.12) and R10E11.81 and R10E11.84 and C17H12.14 and ZK970.4 and R10E11.80 and (R10E11.88 or R10E11.85) and (C26H9A.1 or F35H10.4 or VW02B12L.1 or ZK637.8) and (R10E11.2 or R10E11.8 or T01H3.1 or Y38F2AL.4) and R10E11.87 and R10E11.89) Closed in the default model.

4. NADH:ubiquinone oxidoreductase
   H+ [cytosol] + NADH [mitochondrion] + Ubiquinone [mitochondrion] -> NAD+ [mitochondrion] + Ubiquinol [mitochondrion]
   Genes: (MTCE.11 and MTCE.16 and MTCE.34 and MTCE.25 and MTCE.35 and MTCE.3 and MTCE.4) and (F53F4.10 and (K09A9.5 or T26A5.3) and T10E9.7 and C09H10.3 and Y45G12B.1 and W10D5.2 and T20H4.5 and ZK973.10 and Y54E10BL.5 and F22D6.4) and (F31D4.9 and Y63D3A.7 and C33A12.1 and Y57G11C.12 and F45H10.3 and Y54F10AM.5 and Y53G8AL.2 and K04G7.4 and (F37C12.3 or Y56A3A.19) and C34B2.8) and (F44G4.2 and C18E9.4 and W01A8.4 and C25H3.9 and ZK809.3 and D2030.4 and Y51H1A.3 and C16A3.5 and F59C6.5 and Y71H2AM.4 and F42G8.10)

5. NADH:ubiquinone oxidoreductase
   NADH + H+ + Ubiquinone -> NAD+ + Ubiquinol  (mitochondrion)
   Genes: (MTCE.11 and MTCE.16 and MTCE.34 and MTCE.25 and MTCE.35 and MTCE.3 and MTCE.4) and (F53F4.10 and (K09A9.5 or T26A5.3) and T10E9.7 and C09H10.3 and Y45G12B.1 and W10D5.2 and T20H4.5 and ZK973.10 and Y54E10BL.5 and F22D6.4) and (F31D4.9 and Y63D3A.7 and C33A12.1 and Y57G11C.12 and F45H10.3 and Y54F10AM.5 and Y53G8AL.2 and K04G7.4 and (F37C12.3 or Y56A3A.19) and C34B2.8) and (F44G4.2 and C18E9.4 and W01A8.4 and C25H3.9 and ZK809.3 and D2030.4 and Y51H1A.3 and C16A3.5 and F59C6.5 and Y71H2AM.4 and F42G8.10)

6. NADH:rhodoquinone oxidoreductase
   NADH [mitochondrion] + 5 H+ [mitochondrion] + Rhodoquinone-9 [mitochondrion] -> 4 H+ [cytosol] + NAD+ [mitochondrion] + Rhodoquinonol-9 [mitochondrion]
   Genes: (MTCE.11 and MTCE.16 and MTCE.34 and MTCE.25 and MTCE.35 and MTCE.3 and MTCE.4) and (F53F4.10 and (K09A9.5 or T26A5.3) and T10E9.7 and C09H10.3 and Y45G12B.1 and W10D5.2 and T20H4.5 and ZK973.10 and Y54E10BL.5 and F22D6.4) and (F31D4.9 and Y63D3A.7 and C33A12.1 and Y57G11C.12 and F45H10.3 and Y54F10AM.5 and Y53G8AL.2 and K04G7.4 and (F37C12.3 or Y56A3A.19) and C34B2.8) and (F44G4.2 and C18E9.4 and W01A8.4 and C25H3.9 and ZK809.3 and D2030.4 and Y51H1A.3 and C16A3.5 and F59C6.5 and Y71H2AM.4 and F42G8.10)

7. Ubiquinol:ferricytochrome-c oxidoreductase
   2 H+ [mitochondrion] + Ubiquinol [mitochondrion] + 2 Ferricytochrome c [mitochondrion] <-> 4 H+ [cytosol] + Ubiquinone [mitochondrion] + 2 Ferrocytochrome C [mitochondrion]
   Genes: F42G8.12 and MTCE.21 and C54G4.8 and (T24C4.1 or VW06B3R.1 or T10B10.2) and T27E9.2 and T02H6.11 and (F45H10.2 or R07E4.3) and F57B10.14

8. Ferrocytochrome-c:oxygen oxidoreductase
   8 H+ [mitochondrion] + 4 Ferrocytochrome C [mitochondrion] + O2 [mitochondrion] -> 4 H+ [cytosol] + 2 H2O [mitochondrion] + 4 Ferricytochrome c [mitochondrion]
   Genes: (MTCE.26 and MTCE.31 and MTCE.23) and F26E4.9 and Y37D8A.14 and F54D8.2 and Y71H2AM.5 and F29C4.2 and F26E4.6

Genes: MTCE.11, MTCE.16, MTCE.34, MTCE.25, MTCE.35, MTCE.3, MTCE.4, F53F4.10, K09A9.5, T26A5.3, T10E9.7, C09H10.3, Y45G12B.1, W10D5.2, T20H4.5, ZK973.10, Y54E10BL.5, F22D6.4, F31D4.9, Y63D3A.7, C33A12.1, Y57G11C.12, F45H10.3, Y54F10AM.5, Y53G8AL.2, K04G7.4, F37C12.3, Y56A3A.19, C34B2.8, F44G4.2, C18E9.4, W01A8.4, C25H3.9, ZK809.3, D2030.4, Y51H1A.3, C16A3.5, F59C6.5, Y71H2AM.4, F42G8.10, F42G8.12, MTCE.21, C54G4.8, T24C4.1, VW06B3R.1, T10B10.2, T27E9.2, T02H6.11, F45H10.2, R07E4.3, F57B10.14, MTCE.26, MTCE.31, MTCE.23, F26E4.9, Y37D8A.14, F54D8.2, Y71H2AM.5, F29C4.2, F26E4.6, H28O16.1, T26E3.7, C34E10.6, Y69A2AR.18, F58F12.1, F32D1.2, R05D3.6, ZC262.5, F27C1.7, MTCE.12, F02E8.1, F35G12.10, Y82E9BR.3, C06H2.1, R04F11.2, R53.4, C53B7.4, K07A12.3, R10E11.83, R10E11.82, Y110A7A.12, R10E11.81, R10E11.84, C17H12.14, ZK970.4, R10E11.80, R10E11.88, R10E11.85, C26H9A.1, F35H10.4, VW02B12L.1, ZK637.8, R10E11.2, R10E11.8, T01H3.1, Y38F2AL.4, R10E11.87, R10E11.89

Subsystem: Oxidative phosphorylation